Gut microbiome atlas model msp_0359: Phenylpropanoid biosynthesis
Organism: Mitsuokella jalaludinii (metagenomic species pangenome msp_0359)
4 reactions.
The model file names no subsystems; reactions are grouped by the subsystem or pathway that their identifiers have in BiGG, VMH, KEGG or MetaCyc, so a group may be only a fragment of its pathway.

reaction | equation | compartment | EC | gene rule | PMID
rxn02118: phenylacrylic acid decarboxylase | H+ + 4-Coumarate -> CO2 + 4-Vinylphenol | cytosol | 4.1.1.- | - | -
rxn02415 | H+ + Caffeate -> CO2 + 3,4-Dihydroxystyrene | cytosol | 4.1.1.- | - | -
rxn03402: beta-D-Glucosyl-2-coumarinate glucohydrolase | H2O + beta-D-Glucosyl-2-coumarinate -> D-Glucose + 2-Coumarinate | cytosol | 3.2.1.21 | - | -
rxn04432: S-adenosyl-L-methionine:caffeoyl-CoA 3-O-methyltransferase | S-Adenosyl-L-methionine + 5-Hydroxyferuloyl-CoA <-> S-Adenosyl-homocysteine + H+ + Sinapoyl-CoA | cytosol | 2.1.1.104 | - | -